AGORA2 Escherichia albertii TW07627: Methionine and cysteine metabolism
Organism: Escherichia albertii TW07627
24 reactions and 27 genes.

1. Methyltransferase (5MTHCYST), EC 2.1.1.-
   5 Methyltetrahydropteroyltri L glutamate + S-Adenosyl-L-homocysteine + proton <=> S-Adenosyl-L-methionine + Tetrahydropteroyltri L glutamate  (cytosol)
   Genes: g.1841.peg.3385

2. S-adenosylhomocysteine nucleosidase reversible (AHCYSNS_r), EC 3.2.2.9
   S-Adenosyl-L-homocysteine + Water <=> Adenine + S-Ribosyl-L-homocysteine  (cytosol)
   Genes: (g.1841.peg.2735) and (g.1841.peg.2735)

3. S-ribosylhomocysteine cleavage enzyme (RHCCE), EC 4.4.1.21
   S-Ribosyl-L-homocysteine => 4,5-dihydroxy-2,3-pentanedione + L-homocysteine  (cytosol)
   Genes: g.1841.peg.706

4. Cystathionine Beta-Synthase (CYSTS), EC 4.2.1.22
   L-homocysteine + L-serine => L-cystathionine + Water  (cytosol)
   Genes: 502347.3.1412_7.peg or 502347.3.1420_5.peg

5. cystathionine b-lyase (CYSTL), EC 4.4.1.8
   L-cystathionine + Water => L-homocysteine + Ammonium + Pyruvate  (cytosol)
   Genes: 502347.3.834_18.peg

6. Methionine Synthase (METS), EC 2.1.1.13
   5-Methyltetrahydrofolate + L-homocysteine => proton + L-methionine + 5,6,7,8-Tetrahydrofolate  (cytosol)
   Genes: 502347.3.249.peg

7. Methionine Adenosyltransferase (METAT), EC 2.5.1.6
   ATP + Water + L-methionine => S-Adenosyl-L-methionine + hydrogenphosphate + Diphosphate  (cytosol)
   Genes: g.1841.peg.4094

8. methionine g lyase (METGL), EC 4.4.1.11
   Water + L-methionine => 2-Oxobutanoate + Methanethiol + Ammonium  (cytosol)
   Genes: g.1841.peg.2201

9. L-methionine-S-oxide reductase, reversible (METSOXR1r), EC 1.8.4.13, 1.8.4.14
   L-Methionine Sulfoxide + Reduced thioredoxin <=> Water + L-methionine + Oxidized thioredoxin  (cytosol)
   Genes: g.1841.peg.3150

10. cysteine synthase (Thiosulfate) (CYSS3r), EC 2.5.1.47
   O-Acetyl-L-serine + Reduced thioredoxin + thiosulfate(2-) <=> Acetate + L-cysteine + proton + Sulfite + Oxidized thioredoxin  (cytosol)
   Genes: 502347.3.peg.1412 or 502347.3.peg.1420

11. Cysteine Desulfhydrase (CYSDS), EC 4.4.1.1
   L-cysteine + Water => Hydrogen sulfide + Ammonium + Pyruvate  (cytosol)
   Genes: g.1841.peg.4277

12. cysteine synthase (CYSS), EC 2.5.1.47
   O-Acetyl-L-serine + Hydrogen sulfide => Acetate + L-cysteine + proton  (cytosol)
   Genes: 502347.3.1412_7.peg or 502347.3.1420_5.peg

13. O-Acetyl-L-homoserine succinate-lyase (adding cysteine) (METB1), EC 2.5.1.48
   O-Acetyl-L-homoserine + L-cysteine => Acetate + L-cystathionine + proton  (cytosol)
   Genes: 502347.3.4726.peg

14. O-succinylhomoserine lyase reversible (SHSL1r), EC 4.2.99.9
   L-cysteine + O-Succinyl-L-homoserine <=> L-cystathionine + proton + Succinate  (cytosol)
   Genes: 502347.3.peg.4726

15. O-succinylhomoserine lyase (H2S), irreversible (SHSL2), EC 4.2.99.9
   Hydrogen sulfide + O-Succinyl-L-homoserine => proton + L-homocysteine + Succinate  (cytosol)
   Genes: 502347.3.peg.4726

16. 5 methyltetrahydropteroyltriglutamate homocysteine S methyltransferase (MTHPTGHM), EC 2.1.1.14
   5 Methyltetrahydropteroyltri L glutamate + L-homocysteine => L-methionine + Tetrahydropteroyltri L glutamate  (cytosol)
   Genes: 502347.3.4582_18.peg

17. homoserine O-succinyltransferase (HSST), EC 2.3.1.46
   L-homoserine + Succinyl-CoA => Coenzyme A + O-Succinyl-L-homoserine  (cytosol)
   Genes: 502347.3.242.peg

18. O-succinylhomoserine lyase (elimination) (SHSL4)
   Water + O-Succinyl-L-homoserine => 2-Oxobutanoate + proton + Ammonium + Succinate  (cytosol)
   Genes: g.1841.peg.4455

19. 3-Mercaptolactate:NAD+ Oxidoreductase (MCLOR), EC 1.1.1.27
   3-Mercaptolactate + Nicotinamide adenine dinucleotide <=> proton + 3-mercaptopyruvate + Nicotinamide adenine dinucleotide - reduced  (cytosol)
   Genes: g.1841.peg.3898

20. 3-Mercaptopyruvate Sulfurtransferase (MCPST), EC 2.8.1.2
   hydrogen cyanide + 3-mercaptopyruvate => proton + Pyruvate + thiocyanate  (cytosol)
   Genes: g.1841.peg.433

21. RE3009C
   Phosphoadenosine phosphosulfate + Reduced thioredoxin => 2 proton + adenosine 3,5-bismonophosphate(4-) + Sulfite + Oxidized thioredoxin  (cytosol)
   Genes: g.1841.peg.253

22. Serine acetyltransferase (EC 2.3.1.30) (SERATi)
   Acetyl-CoA + L-serine => O-Acetyl-L-serine + Coenzyme A  (cytosol)
   Genes: 502347.3.4332_1.peg

23. 2-keto-4-methylthiobutyrate transamination (UNK3), EC 2.6.1.5, 2.6.1.57
   2-keto-4-methylthiobutyrate + L-glutamate => 2-Oxoglutarate + L-methionine  (cytosol)
   Genes: g.1841.peg.1441 or g.1841.peg.269

24. L-Serine Ammonia-Lyase Ec:4.3.1.17 (r0060)
   L-serine => Ammonium + Pyruvate  (cytosol)
   Genes: (g.1841.peg.1071 or g.1841.peg.4762 or g.1841.peg.722) and (g.1841.peg.1071 or g.1841.peg.722 or g.1841.peg.4762)